Cardiolipin Biosynthesis CL(i-14:0/a-13:0/i-12:0/i-22:0)[rac] (SMP0589889)

Organism: Rattus norvegicus
Category: Metabolite Pathway / Metabolic
Propagated by homology from SMP0358636

Summary:
Cardiolipin (CL) is an important component of the inner mitochondrial membrane where it constitutes about 20% of the total lipid composition. It is essential for the optimal function of numerous enzymes that are involved in mitochondrial energy metabolism (Wikipedia). Cardiolipin biosynthesis occurs mainly in the mitochondria, but there also exists an alternative synthesis route for CDP-diacylglycerol that takes place in the endoplasmic reticulum. This second route may supplement this pathway. All membrane-localized enzymes are coloured dark green in the image. First, dihydroxyacetone phosphate (or glycerone phosphate) from glycolysis is used by the cytosolic enzyme glycerol-3-phosphate dehydrogenase [NAD(+)] to synthesize sn-glycerol 3-phosphate. Second, the mitochondrial outer membrane enzyme glycerol-3-phosphate acyltransferase esterifies an acyl-group to the sn-1 position of sn-glycerol 3-phosphate to form 1-acyl-sn-glycerol 3-phosphate (lysophosphatidic acid or LPA). Third, the enzyme 1-acyl-sn-glycerol-3-phosphate acyltransferase converts LPA into phosphatidic acid (PA or 1,2-diacyl-sn-glycerol 3-phosphate) by esterifying an acyl-group to the sn-2 position of the glycerol backbone. PA is then transferred to the inner mitochondrial membrane to continue cardiolipin synthesis. Fourth, magnesium-dependent phosphatidate cytidylyltransferase catalyzes the conversion of PA into CDP-diacylglycerol. Fifth, CDP-diacylglycerol--glycerol-3-phosphate 3-phosphatidyltransferase synthesizes phosphatidylglycerophosphate (PGP). Sixth, phosphatidylglycerophosphatase and protein-tyrosine phosphatase dephosphorylates PGP to form phosphatidylglycerol (PG). Last, cardiolipin synthase catalyzes the synthesis of cardiolipin by transferring a phosphatidyl group from a second CDP-diacylglycerol to PG. It requires a divalent metal cation cofactor.

References:
PMID 15057822, PMID 22673903, PMID 15489334, PMID 15632090